iLJ478 (SBRG/bigg_models_data): Glucuronate Metabolism
Organism: Thermotoga maritima MSB8
5 reactions and 5 genes.

1. glucuronate isomerase (D-glucuronate) (GUI1), EC 5.3.1.12
   D-Glucuronate ⇌ D-Fructuronate  (cytosol)
   Genes: TM_0064

2. Mannonate oxidoreductase (MANAO), EC 1.1.1.57
   D-Mannonate + NAD+ ⇌ D-Fructuronate + H+ + NADH  (cytosol)
   Genes: TM_0068

3. D-mannonate hydrolyase (MNNHr)
   D-Mannonate ⇌ 2-Dehydro-3-deoxy-D-gluconate + H2O  (cytosol)
   Genes: TM_0069

4. 2-dehydro-3-deoxygluconokinase reversible (DDGLKr)
   2-Dehydro-3-deoxy-D-gluconate + ATP ⇌ 2-Dehydro-3-deoxy-D-gluconate 6-phosphate + ADP + H+  (cytosol)
   Genes: TM_0067

5. 2-dehydro-3-deoxy-phosphogluconate aldolase (EDA_R)
   2-Dehydro-3-deoxy-D-gluconate 6-phosphate ⇌ Glyceraldehyde 3-phosphate + Pyruvate  (cytosol)
   Genes: TM_0066